One subsystem of output_orthofinder_from_UTI89 (PaulineGHG/aucomana), a genome-scale metabolic model of an organism or community that the file does not name: 4 reactions and 5 genes.

reaction | equation | compartment | EC | gene rule | PMID
dTDP-4-dehydrorhamnose reductase, subunit of dTDP-L-rhamnose synthetase | dTDP-β-L-rhamnose + NADP+ <=> dTDP-4-dehydro-β-L-rhamnose + NADPH + H+ | cytosol | - | ECIAI1_0908 | -
putative transferase | dTTP + H+ + α-D-glucopyranose 1-phosphate => dTDP-α-D-glucose + diphosphate | cytosol | - | (ECIAI1_3976) or (ECIAI1_0361) or (ECIAI1_3976) | -
RfbB, subunit of dTDP-glucose 4,6-dehydratase | dTDP-α-D-glucose => H2O + dTDP-4-dehydro-6-deoxy-α-D-glucopyranose | cytosol | - | ECIAI1_3975 | -
dTDP-4-dehydrorhamnose 3,5-epimerase (dTDP-4-keto-6-deoxyglucose 3,5-epimerase) (dTDP-L-rhamnose synthetase) | dTDP-4-dehydro-6-deoxy-α-D-glucopyranose => dTDP-4-dehydro-β-L-rhamnose | cytosol | - | ECIAI1_2120 | -

Subsystem: dTDP-L-rhamnose biosynthesis